Pathway: Sulfur cycle - Thermoanaerobacterium xylanolyticum
KEGG pathway txy01320
Organism: Thermoanaerobacterium xylanolyticum (Prokaryotes > Bacteria > Clostridia > Thermoanaerobacterium)
The steps and any description are KEGG's general ones. This genome's genes are matched to them by orthology.
Class: Pathway map

Reactions
Hydrogen sulfide => L-Cysteine. O-Acetyl-L-serine + Hydrogen sulfide <=> L-Cysteine + Acetate (R00897, EC 2.5.1.47). Catalysed by cysteine synthase: Thexy_0591.

Modules complete in this genome
Cysteine biosynthesis, serine => cysteine (M00021)
